blankName (saracardoso/Metabolic_Models): Transport reactions (part 12 of 21)
Organism: Homo sapiens
4034 reactions and 586 genes.

1999. MAR05129
   guanosine [extracellular] + Na+ [extracellular] => guanosine [cytosol] + Na+ [cytosol]
   Genes: SLC28A2 or SLC28A3
   Evidence: PMID 12856181, 10772724 Closed in the default model.

2000. MAR07729
   guanosine [cytosol] <=> guanosine [lysosome]
   Genes: SLC29A3

2001. MAR06360
   guanosine [extracellular] + 2 Na+ [extracellular] => guanosine [cytosol] + 2 Na+ [cytosol]
   Genes: SLC28A3
   Evidence: PMID 12856181 Closed in the default model.

2002. Guanosine Transport in via Proton Symport Reversible
   guanosine [extracellular] + H+ [extracellular] => guanosine [cytosol] + H+ [cytosol]
   Genes: SLC28A3 Closed in the default model.

2003. MAR05043
   Pi [cytosol] + H+ [inner mitochondria] => H+ [mitochondria] + Pi [mitochondria]
   Genes: SLC25A3
   Evidence: PMID 14598172, 18406340, 2670944, 8132483

2004. MAR05222
   mitoApo-[ACP] [cytosol] => mitoApo-[ACP] [mitochondria] Closed in the default model.

2005. MAR05225
   STAR [mitochondria] => STAR [cytosol] Closed in the default model.

2006. MAR05224
   STAR [cytosol] => STAR [lysosome] Closed in the default model.

2007. MAR05304
   dTMP [cytosol] <=> dTMP [mitochondria]
   Evidence: PMID 17124168

2008. MAR05361
   propanoyl-CoA [cytosol] => propanoyl-CoA [mitochondria] Closed in the default model.

2009. MAR06328
   ADP [cytosol] + ATP [mitochondria] => ADP [mitochondria] + ATP [cytosol]
   Genes: SLC25A5 or SLC25A4 or SLC25A6
   Evidence: PMID 1459, 18406340, 8132483, 14598172 Closed in the default model.

2010. MAR06338
   ATP [mitochondria] + dATP [cytosol] => ATP [cytosol] + dATP [mitochondria]
   Genes: SLC25A19
   Evidence: PMID 14598172

2011. MAR06339
   ATP [mitochondria] + dGTP [cytosol] => ATP [cytosol] + dGTP [mitochondria]
   Genes: SLC25A19
   Evidence: PMID 14598172

2012. MAR06340
   ATP [mitochondria] + dUTP [cytosol] => ATP [cytosol] + dUTP [mitochondria]
   Genes: SLC25A19
   Evidence: PMID 14598172

2013. MAR06341
   ADP [mitochondria] + dATP [cytosol] => ADP [cytosol] + dATP [mitochondria]
   Genes: SLC25A19
   Evidence: PMID 14598172

2014. MAR06342
   ADP [mitochondria] + dGTP [cytosol] => ADP [cytosol] + dGTP [mitochondria]
   Genes: SLC25A19
   Evidence: PMID 14598172

2015. MAR06343
   ADP [mitochondria] + dUTP [cytosol] => ADP [cytosol] + dUTP [mitochondria]
   Genes: SLC25A19
   Evidence: PMID 14598172

2016. MAR06438
   3-carboxy-alpha-chromanol [cytosol] <=> 3-carboxy-alpha-chromanol [mitochondria]

2017. MAR06454
   gamma-carboxyethyl-hydroxychroman [mitochondria] => gamma-carboxyethyl-hydroxychroman [cytosol]

2018. MAR06469
   13-carboxy-gamma-tocopherol [cytosol] => 13-carboxy-gamma-tocopherol [mitochondria]

2019. MAR06513
   FAD [mitochondria] + FADH2 [cytosol] <=> FAD [cytosol] + FADH2 [mitochondria]

2020. MAR06517
   hydrogen-cyanide [cytosol] <=> hydrogen-cyanide [mitochondria]

2021. MAR06890
   4-hydroxybenzoate [cytosol] <=> 4-hydroxybenzoate [mitochondria]

2022. MAR06902
   all-trans-decaprenyl-diphosphate [cytosol] <=> all-trans-decaprenyl-diphosphate [mitochondria]

2023. MAR07638
   H+ [cytosol] => H+ [mitochondria]
   Genes: SLC25A14 or UCP1 or SLC25A27 or UCP3 or UCP2 Closed in the default model.

2024. MAR07708
   glyoxalate [cytosol] => glyoxalate [mitochondria] Closed in the default model.

2025. MAR07757
   succinyl-CoA [cytosol] + H+ [inner mitochondria] => H+ [mitochondria] + succinyl-CoA [mitochondria]
   Genes: DBI

2026. MAR07769
   SAH [cytosol] + SAM [mitochondria] <=> SAH [mitochondria] + SAM [cytosol]
   Genes: SLC25A26
   Evidence: PMID 14674884

2027. MAR07833
   ATP [mitochondria] + dTTP [cytosol] => ATP [cytosol] + dTTP [mitochondria]
   Genes: SLC25A19

2028. MAR07834
   ADP [mitochondria] + dTTP [cytosol] => ADP [cytosol] + dTTP [mitochondria]
   Genes: SLC25A19

2029. MAR07845
   ADP [mitochondria] + dCTP [cytosol] => ADP [cytosol] + dCTP [mitochondria]
   Genes: SLC25A19

2030. MAR07846
   ATP [mitochondria] + dCTP [cytosol] => ATP [cytosol] + dCTP [mitochondria]
   Genes: SLC25A19

2031. MAR07914
   10-formyl-THF-glu(5) [mitochondria] => 10-formyl-THF-glu(5) [cytosol] Closed in the default model.

2032. MAR07915
   10-formyl-THF-glu(5) [cytosol] => 10-formyl-THF-glu(5) [lysosome] Closed in the default model.

2033. MAR07917
   10-formyl-THF-glu(6) [mitochondria] => 10-formyl-THF-glu(6) [cytosol] Closed in the default model.

2034. MAR07918
   10-formyl-THF-glu(6) [cytosol] => 10-formyl-THF-glu(6) [lysosome] Closed in the default model.

2035. MAR07923
   10-formyl-THF-glu(7) [mitochondria] => 10-formyl-THF-glu(7) [cytosol]

2036. MAR07924
   10-formyl-THF-glu(7) [cytosol] => 10-formyl-THF-glu(7) [lysosome]

2037. MAR07995
   vitamin D2 [cytosol] <=> vitamin D2 [mitochondria]

2038. MAR07998
   25-hydroxyvitamin D2 [cytosol] <=> 25-hydroxyvitamin D2 [mitochondria]

2039. MAR08000
   (24R)-24,25-dihydroxycalciol [mitochondria] => (24R)-24,25-dihydroxycalciol [cytosol] Closed in the default model.

2040. MAR08007
   (24R)-24,25-dihydroxycalciol [cytosol] => (24R)-24,25-dihydroxycalciol [extracellular] Closed in the default model.

2041. MAR08001
   24R,25-dihyoxyvitamin D2 [mitochondria] => 24R,25-dihyoxyvitamin D2 [cytosol] Closed in the default model.

2042. MAR08002
   24R,25-dihyoxyvitamin D2 [cytosol] => 24R,25-dihyoxyvitamin D2 [extracellular] Closed in the default model.

2043. MAR08009
   calcidiol [cytosol] <=> calcidiol [mitochondria]

2044. MAR08089
   L-3-amino-isobutanoate [mitochondria] => L-3-amino-isobutanoate [cytosol]
   Genes: ABAT

2045. MAR08090
   L-3-amino-isobutanoate [cytosol] => L-3-amino-isobutanoate [extracellular] Closed in the default model.

2046. 3-Amino-Isobutyrate Transport, Sodium Symport
   L-3-amino-isobutanoate [extracellular] + 2 Na+ [extracellular] => L-3-amino-isobutanoate [cytosol] + 2 Na+ [cytosol]
   Evidence: PMID 21501141, 15058382, 18195088 Closed in the default model.

2047. 3-Amino-Isobutyrate Transport, Proton Symport
   H+ [extracellular] + L-3-amino-isobutanoate [extracellular] <=> H+ [cytosol] + L-3-amino-isobutanoate [cytosol]
   Evidence: PMID 21501141, 15058382, 18195088

2048. MAR08120
   pentaglutamyl-folate(THF) [mitochondria] => pentaglutamyl-folate(THF) [cytosol] Closed in the default model.

2049. MAR08119
   pentaglutamyl-folate(THF) [cytosol] => pentaglutamyl-folate(THF) [lysosome] Closed in the default model.

2050. MAR08122
   hexaglutamyl-folate(DHF) [mitochondria] => hexaglutamyl-folate(DHF) [cytosol] Closed in the default model.

2051. MAR08121
   hexaglutamyl-folate(DHF) [cytosol] => hexaglutamyl-folate(DHF) [lysosome] Closed in the default model.

2052. MAR08124
   hexaglutamyl-folate(THF) [mitochondria] => hexaglutamyl-folate(THF) [cytosol] Closed in the default model.

2053. MAR08123
   hexaglutamyl-folate(THF) [cytosol] => hexaglutamyl-folate(THF) [lysosome] Closed in the default model.

2054. MAR08126
   heptaglutamyl-folate(DHF) [mitochondria] => heptaglutamyl-folate(DHF) [cytosol]

2055. MAR08125
   heptaglutamyl-folate(DHF) [cytosol] => heptaglutamyl-folate(DHF) [lysosome]

2056. MAR08128
   heptaglutamyl-folate(THF) [mitochondria] => heptaglutamyl-folate(THF) [cytosol]

2057. MAR08127
   heptaglutamyl-folate(THF) [cytosol] => heptaglutamyl-folate(THF) [lysosome]

2058. MAR08356
   acetaldehyde [cytosol] <=> acetaldehyde [mitochondria]

2059. MAR08411
   O2- [cytosol] <=> O2- [mitochondria]

2060. MAR08505
   lactaldehyde [cytosol] <=> lactaldehyde [mitochondria]

2061. MAR08510
   (R)-S-lactoylglutathione [cytosol] <=> (R)-S-lactoylglutathione [mitochondria]

2062. MAR08562
   indole-3-acetaldehyde [cytosol] <=> indole-3-acetaldehyde [mitochondria]

2063. MAR08614
   cob(II)alamin [cytosol] => cob(II)alamin [mitochondria]
   Genes: MMAA

2064. MAR08627
   N-acetyl-L-aspartate [mitochondria] => N-acetyl-L-aspartate [cytosol] Closed in the default model.

2065. Transport of N-Acetyl-L-Aspartate
   3 Na+ [cytosol] + N-acetyl-L-aspartate [cytosol] => 3 Na+ [extracellular] + N-acetyl-L-aspartate [extracellular]
   Evidence: PMID 15836629 Closed in the default model.

2066. MAR08680
   corticosterone [cytosol] => corticosterone [mitochondria] Closed in the default model.

2067. MAR08776
   hydroxypyruvate [cytosol] <=> hydroxypyruvate [mitochondria]

2068. MAR08848
   thiocyanate [mitochondria] => thiocyanate [cytosol]

2069. MAR06514
   thiocyanate [cytosol] <=> thiocyanate [extracellular]

2070. MAR09174
   itaconate [cytosol] => itaconate [mitochondria] Closed in the default model.

2071. MAR09194
   agmatine [cytosol] => agmatine [mitochondria] Closed in the default model.

2072. MAR09675
   glycolate [mitochondria] <=> glycolate [cytosol]

2073. MAR07705
   glycolate [cytosol] => glycolate [peroxisome] Closed in the default model.

2074. Diffusion of Glycolate
   glycolate [cytosol] <=> glycolate [extracellular]

2075. MAR09676
   indoleacetate [mitochondria] <=> indoleacetate [cytosol]

2076. Transport of Indole-3-Acetate
   indoleacetate [cytosol] <=> indoleacetate [extracellular]

2077. MAR09677
   L-1-pyrroline-3-hydroxy-5-carboxylate [mitochondria] => L-1-pyrroline-3-hydroxy-5-carboxylate [cytosol] Closed in the default model.

2078. MAR01135
   20-COOH-LTB4 [cytosol] <=> 20-COOH-LTB4 [peroxisome]

2079. MAR01144
   5-oxo-6-trans-LTB4 [cytosol] <=> 5-oxo-6-trans-LTB4 [peroxisome]

2080. MAR01172
   3-oxo-10(R)-hydroxy-octadeca-(6E,8E,12Z)-trienoate [cytosol] <=> 3-oxo-10(R)-hydroxy-octadeca-(6E,8E,12Z)-trienoate [peroxisome]

2081. MAR01188
   5-oxo-(6E)-12-epi-LTB4 [cytosol] <=> 5-oxo-(6E)-12-epi-LTB4 [peroxisome]

2082. MAR01214
   3-oxo-10(S)-hydroxy-octadeca-(6E,8E,12Z)-trienoate [cytosol] <=> 3-oxo-10(S)-hydroxy-octadeca-(6E,8E,12Z)-trienoate [peroxisome]

2083. MAR01242
   20-COOH-10,11-dihydro-LTB4 [cytosol] <=> 20-COOH-10,11-dihydro-LTB4 [peroxisome]

2084. MAR01268
   10,11-dihydro-LTB4-CoA [cytosol] => 10,11-dihydro-LTB4-CoA [peroxisome]

2085. MAR01283
   10,11-dihydro-12-epi-LTB4 [cytosol] <=> 10,11-dihydro-12-epi-LTB4 [peroxisome]

2086. MAR01443
   (R)-mevalonate [cytosol] <=> (R)-mevalonate [peroxisome]
   Genes: SLC16A1
   Evidence: PMID 17180682

2087. MAR02067
   estrone-2,3-quinone [cytosol] <=> estrone-2,3-quinone [peroxisome]

2088. MAR02082
   estrone-3,4-quinone [cytosol] <=> estrone-3,4-quinone [peroxisome]

2089. MAR02093
   17beta-estradiol-3,4-quinone [cytosol] <=> 17beta-estradiol-3,4-quinone [peroxisome]

2090. MAR02104
   17beta-estradiol-2,3-quinone [cytosol] <=> 17beta-estradiol-2,3-quinone [peroxisome]

2091. MAR02407
   (6Z,9Z,12Z,15Z,18Z)-tetracosapentaenoyl-CoA [cytosol] <=> (6Z,9Z,12Z,15Z,18Z)-tetracosapentaenoyl-CoA [peroxisome]
   Genes: ABCD1

2092. MAR02509
   (6Z,9Z,12Z,15Z,18Z,21Z)-tetracosahexaenoyl-CoA [cytosol] <=> (6Z,9Z,12Z,15Z,18Z,21Z)-tetracosahexaenoyl-CoA [peroxisome]
   Genes: ABCD1

2093. MAR02547
   5-oxo-EPE [cytosol] <=> 5-oxo-EPE [peroxisome]

2094. MAR03008
   ATP [cytosol] + H2O [cytosol] + propanoyl-CoA [cytosol] => ADP [cytosol] + H+ [cytosol] + Pi [cytosol] + propanoyl-CoA [peroxisome]
   Genes: IDH3G or PDZD4 or ABCD1 or SLC6A8 or PNCK or DUSP9 or SSR4 or SRPK3 or BCAP31 or PLXNB3 or L1CAM
   Evidence: PMID 18619829 Closed in the default model.

2095. MAR03017
   (13Z)-eicosenoyl-CoA [cytosol] + ATP [cytosol] + H2O [cytosol] => (13Z)-eicosenoyl-CoA [peroxisome] + ADP [cytosol] + H+ [cytosol] + Pi [cytosol]
   Genes: IDH3G or PDZD4 or ABCD1 or SLC6A8 or PNCK or DUSP9 or SSR4 or SRPK3 or BCAP31 or PLXNB3 or L1CAM
   Evidence: PMID 18619829

2096. MAR03018
   tricosanoyl-CoA [cytosol] <=> tricosanoyl-CoA [peroxisome]
   Genes: ABCD1

2097. MAR03020
   (15Z)-tetracosenoyl-CoA [cytosol] => (15Z)-tetracosenoyl-CoA [peroxisome]
   Genes: ABCD1

2098. MAR03021
   12,15,18,21-tetracosatetraenoyl-CoA [cytosol] <=> 12,15,18,21-tetracosatetraenoyl-CoA [peroxisome]
   Genes: ABCD1

2099. MAR03022
   hexacosanoyl-CoA [cytosol] <=> hexacosanoyl-CoA [peroxisome]
   Genes: ABCD1
   Evidence: PMID 18757502

2100. MAR03023
   hexacosenoyl-CoA [cytosol] => hexacosenoyl-CoA [peroxisome]
   Genes: ABCD1

2101. MAR03024
   (9Z,12Z,15Z,18Z,21Z)-tetracosapentaenoyl-CoA [cytosol] <=> (9Z,12Z,15Z,18Z,21Z)-tetracosapentaenoyl-CoA [peroxisome]
   Genes: ABCD1

2102. MAR03025
   (9Z,12Z,15Z,18Z)-tetracosatetraenoyl-CoA [cytosol] <=> (9Z,12Z,15Z,18Z)-tetracosatetraenoyl-CoA [peroxisome]
   Genes: ABCD1

2103. MAR03473
   AMP [peroxisome] + ATP [cytosol] => AMP [cytosol] + ATP [peroxisome]
   Genes: SLC25A17
   Evidence: PMID 16756494, 9874197, 12445829, 14598172, 18406340, 9759482

2104. MAR03947
   H2O2 [cytosol] <=> H2O2 [peroxisome]

2105. MAR03948
   isopentenyl-pPP [cytosol] <=> isopentenyl-pPP [peroxisome]

2106. MAR04469
   hydroxypyruvate [cytosol] => hydroxypyruvate [peroxisome] Closed in the default model.

2107. MAR04890
   H2O [cytosol] => H2O [peroxisome]
   Evidence: PMID 3888072, 4684694 Closed in the default model.

2108. MAR04900
   O2 [cytosol] <=> O2 [peroxisome]

2109. MAR04908
   ADP [cytosol] + ATP [peroxisome] <=> ADP [peroxisome] + ATP [cytosol]
   Genes: NME1-NME2 or NME3 or NME4 or NME5 or NME7 or AK9 or NME6 or NME1 or NME2
   Evidence: PMID 1459, 18406340, 8132483, 14598172

2110. MAR04915
   CoA [cytosol] <=> CoA [peroxisome]
   Evidence: PMID 14598172

2111. MAR04924
   CO2 [cytosol] <=> CO2 [peroxisome]
   Evidence: PMID 3888072, 911815

2112. MAR04945
   formyl-CoA [cytosol] <=> formyl-CoA [peroxisome]
   Evidence: PMID 11300510, 16171773, 18288723, 3768436, 911815

2113. MAR05344
   H+ [cytosol] + Pi [cytosol] => H+ [peroxisome] + Pi [peroxisome]
   Evidence: PMID 8691743 Closed in the default model.

2114. MAR05346
   PPi [cytosol] <=> PPi [peroxisome]
   Evidence: PMID 3031070, 6253473

2115. MAR05362
   propanoyl-CoA [cytosol] => propanoyl-CoA [peroxisome] Closed in the default model.

2116. MAR05453
   Na+ [cytosol] => Na+ [peroxisome] Closed in the default model.

2117. MAR07590
   acylglycerone-phosphate [cytosol] <=> acylglycerone-phosphate [peroxisome]

2118. MAR07596
   alkyl-glycerone-3-phosphate [cytosol] <=> alkyl-glycerone-3-phosphate [peroxisome]

2119. MAR07707
   glyoxalate [cytosol] => glyoxalate [peroxisome] Closed in the default model.

2120. MAR07771
   NAD+ [peroxisome] => NAD+ [cytosol] Closed in the default model.

2121. MAR07775
   NADH [cytosol] => NADH [peroxisome] Closed in the default model.

2122. MAR07777
   NADP+ [peroxisome] => NADP+ [cytosol]

2123. MAR07779
   NADPH [cytosol] => NADPH [peroxisome]

2124. MAR07782
   ADP [cytosol] => ADP [peroxisome] Closed in the default model.

2125. MAR07783
   AMP [cytosol] => AMP [peroxisome] Closed in the default model.

2126. MAR07785
   ATP [cytosol] => ATP [peroxisome] Closed in the default model.

2127. MAR07788
   FADH2 [cytosol] => FADH2 [peroxisome] Closed in the default model.

2128. MAR07790
   FAD [cytosol] => FAD [peroxisome] Closed in the default model.

2129. MAR08020
   1-piperideine-6-carboxylate [cytosol] => 1-piperideine-6-carboxylate [peroxisome] Closed in the default model.

2130. MAR08359
   acetaldehyde [cytosol] <=> acetaldehyde [peroxisome]

2131. MAR08414
   O2- [cytosol] <=> O2- [peroxisome]

2132. MAR08754
   hypoxanthine [cytosol] => hypoxanthine [peroxisome] Closed in the default model.

2133. MAR08756
   ethanol [cytosol] <=> ethanol [peroxisome]

2134. MAR08860
   urate [peroxisome] => urate [cytosol] Closed in the default model.

2135. MAR08926
   NH3 [cytosol] <=> NH3 [peroxisome]

2136. MAR09181
   D-arginine [cytosol] <=> D-arginine [peroxisome]

2137. MAR09679
   acetate [peroxisome] => acetate [cytosol] Closed in the default model.

2138. MAR09680
   OAA [peroxisome] <=> OAA [cytosol]

2139. Transport of Oxaloacetate, Proton Symport
   H+ [cytosol] + OAA [cytosol] => H+ [extracellular] + OAA [extracellular]
   Evidence: PMID 10722937 Closed in the default model.

2140. MAR01090
   acetyl-CoA [cytosol] <=> acetyl-CoA [nucleus]

2141. MAR01095
   H+ [cytosol] <=> H+ [nucleus]

2142. MAR04274
   deamido-NAD [cytosol] <=> deamido-NAD [nucleus]

2143. MAR04277
   NH3 [cytosol] => NH3 [nucleus] Closed in the default model.

2144. MAR04535
   CMP-N-acetylneuraminate [cytosol] => CMP-N-acetylneuraminate [nucleus]
   Genes: SLC35A1 Closed in the default model.

2145. MAR04893
   H2O [cytosol] <=> H2O [nucleus]

2146. MAR04904
   O2 [cytosol] <=> O2 [nucleus]

2147. MAR04916
   CoA [cytosol] <=> CoA [nucleus]
   Evidence: PMID 14598172

2148. MAR05422
   PPi [cytosol] <=> PPi [nucleus]

2149. MAR05423
   CTP [cytosol] => CTP [nucleus] Closed in the default model.

2150. MAR06617
   thioredoxin [cytosol] <=> thioredoxin [nucleus]

2151. MAR06619
   oxidized thioredoxin [cytosol] <=> oxidized thioredoxin [nucleus]

2152. MAR07653
   5-pp-inspP5 [cytosol] => 5-pp-inspP5 [nucleus] Closed in the default model.

2153. MAR07664
   biocytin [cytosol] <=> biocytin [nucleus]

2154. MAR07712
   AMP [cytosol] => AMP [nucleus] Closed in the default model.

2155. MAR07763
   H2O2 [cytosol] <=> H2O2 [nucleus]

2156. MAR07764
   Pi [cytosol] <=> Pi [nucleus]

2157. MAR07765
   SAM [cytosol] <=> SAM [nucleus]

2158. MAR07767
   SAH [cytosol] <=> SAH [nucleus]

2159. MAR07773
   NAD+ [cytosol] <=> NAD+ [nucleus]

2160. MAR07786
   ATP [cytosol] <=> ATP [nucleus]

2161. MAR07792
   GTP [cytosol] <=> GTP [nucleus]

2162. MAR07795
   ITP [cytosol] => ITP [nucleus] Closed in the default model.

2163. MAR07796
   UTP [cytosol] <=> UTP [nucleus]
   Genes: (NUP160 and NUP133 and NUP37 and NUP98 and NUP107 and NUP43 and NUP85) or NUP50 or NUP188 or NUP93 or NUP88 or NUP155 or NUP153 or NUP214 or NUP210 or NUP42 or NUP54 or NUP58 or NUP210L or RANBP2 or NUP205 or NUP35 or NUP62CL or NUP62 or LENG9

2164. MAR07855
   dITP [cytosol] => dITP [nucleus] Closed in the default model.

2165. MAR07857
   dTTP [cytosol] => dTTP [nucleus] Closed in the default model.

2166. MAR07860
   dCTP [cytosol] <=> dCTP [nucleus]

2167. MAR07877
   dIDP [cytosol] => dIDP [nucleus] Closed in the default model.

2168. MAR08028
   [protein]-N6,N6,N6-trimethyl-L-lysine [nucleus] => [protein]-N6,N6,N6-trimethyl-L-lysine [endoplasmic reticulum]

2169. MAR08082
   cGMP [cytosol] => cGMP [nucleus] Closed in the default model.

2170. MAR08412
   O2- [cytosol] <=> O2- [nucleus]

2171. MAR08639
   DNA [cytosol] <=> DNA [nucleus]
   Genes: NUP160 and TPR and NDC1 and NUP133 and NUP37 and SEH1L and NUP50 and AAAS and NUP188 and RAE1 and NUP93 and NUP88 and NUP98 and NUP107 and NUP155 and GLE1 and NUP43 and NUP153 and NUP85 and NUP214 and NUP210 and NUP42 and NUP54 and NUP58 and RANBP2 and AHCTF1 and NUP205 and SEC13 and DDX19B and NUP35 and POM121 and NUP62

2172. MAR08789
   nicotinamide D-ribonucleotide [cytosol] <=> nicotinamide D-ribonucleotide [nucleus]

2173. MAR08837
   phosphatidylinositol-4,5-bisphosphate [cytosol] <=> phosphatidylinositol-4,5-bisphosphate [nucleus]

2174. MAR08838
   1-phosphatidyl-1D-myo-inositol-4-phosphate [cytosol] <=> 1-phosphatidyl-1D-myo-inositol-4-phosphate [nucleus]

2175. MAR08839
   1D-myo-inositol-1,3,4,5,6-pentakisphosphate [cytosol] <=> 1D-myo-inositol-1,3,4,5,6-pentakisphosphate [nucleus]

2176. MAR08840
   1D-myo-inositol-1,3,4,6-tetrakisphosphate [cytosol] <=> 1D-myo-inositol-1,3,4,6-tetrakisphosphate [nucleus]

2177. MAR08841
   1D-myo-inositol-1,4-bisphosphate [cytosol] => 1D-myo-inositol-1,4-bisphosphate [nucleus] Closed in the default model.

2178. MAR08842
   inositol-1-phosphate [cytosol] => inositol-1-phosphate [nucleus] Closed in the default model.

2179. MAR08843
   myo-inositol-hexakisphosphate [cytosol] => myo-inositol-hexakisphosphate [nucleus] Closed in the default model.

2180. MAR08844
   1D-myo-inositol-bisdiphosphate-tetrakisphosphate [cytosol] => 1D-myo-inositol-bisdiphosphate-tetrakisphosphate [nucleus] Closed in the default model.

2181. MAR08845
   triphosphate [cytosol] <=> triphosphate [nucleus]

2182. MAR08909
   IDP [cytosol] => IDP [nucleus] Closed in the default model.

2183. MAR09673
   tetrahydrobiopterin [nucleus] <=> tetrahydrobiopterin [cytosol]

2184. Transport of 5,6,7,8-Tetrahydrobiopterin
   tetrahydrobiopterin [cytosol] <=> tetrahydrobiopterin [extracellular]
   Evidence: PMID 24870542

2185. MAR09674
   1,2-diacylglycerol-LD-TAG pool [nucleus] => 1,2-diacylglycerol-LD-TAG pool [cytosol] Closed in the default model.

2186. Diacylglycerol Transport, EC 2.7.1.107
   1,2-diacylglycerol-LD-TAG pool [extracellular] <=> 1,2-diacylglycerol-LD-TAG pool [cytosol]

2187. MAR00769
   glucosylceramide pool [cytosol] => glucosylceramide pool [lysosome] Closed in the default model.

2188. MAR00791
   D-galactosyl-N-acylsphingosine [cytosol] => D-galactosyl-N-acylsphingosine [lysosome] Closed in the default model.

2189. MAR00796
   SM pool [cytosol] <=> SM pool [lysosome]

2190. MAR05249
   SM pool [lysosome] => SM pool [endoplasmic reticulum]

2191. MAR00798
   sphingosine [cytosol] <=> sphingosine [lysosome]

2192. MAR00802
   globotriaosylceramide [cytosol] <=> globotriaosylceramide [lysosome]

2193. MAR00831
   GM1 [cytosol] <=> GM1 [lysosome]

2194. MAR00913
   psychosine [cytosol] <=> psychosine [lysosome]

2195. MAR00929
   PAPS [cytosol] => PAPS [lysosome] Closed in the default model.

2196. MAR02087
   4-hydroxy-17beta-estradiol [cytosol] <=> 4-hydroxy-17beta-estradiol [lysosome]

2197. MAR02090
   17beta-estradiol-3,4-semiquinone [cytosol] <=> 17beta-estradiol-3,4-semiquinone [lysosome]

2198. MAR02101
   17beta-estradiol-2,3-semiquinone [cytosol] <=> 17beta-estradiol-2,3-semiquinone [lysosome]

2199. MAR03987
   chitobiose [extracellular] => chitobiose [lysosome]
   Evidence: PMID 17267599

2200. MAR04887
   H2O [cytosol] => H2O [lysosome]
   Evidence: PMID 3888072, 4684694

2201. MAR04907
   ADP [lysosome] + ATP [cytosol] => ADP [cytosol] + ATP [lysosome]
   Genes: NME1-NME2 or NME3 or NME4 or NME5 or NME7 or AK9 or NME6 or NME1 or NME2
   Evidence: PMID 1459, 18406340, 8132483, 14598172

2202. MAR04962
   N-acetylglucosamine [lysosome] => N-acetylglucosamine [cytosol]
   Evidence: PMID 3988731, 6706970, 7050120

2203. MAR04960
   N-acetylglucosamine [cytosol] => N-acetylglucosamine [endoplasmic reticulum]
   Evidence: PMID 3988731, 6706970, 7050120 Closed in the default model.

2204. MAR05047
   Pi [lysosome] => Pi [cytosol]
   Genes: SLC25A19
   Evidence: PMID 8691743

2205. MAR05048
   arginine [lysosome] => arginine [cytosol]
   Genes: SLC36A1
   Evidence: PMID 17466261, 7718542, 10049700, 10072483, 10391915, 10574970, 11004451, 11311135, 11389679, 11557028, 11564694, 11742812, 11827462, 12117417, 12824232, 14574404, 14770310, 7690540, 9751058, 9759917, 12883891, 16288981, 1904693, 4424190, 6432599, 9868191, 15465786, 16082501

2206. MAR05049
   asparagine [lysosome] => asparagine [cytosol]
   Genes: SLC36A1
   Evidence: PMID 11452978

2207. MAR05050
   aspartate [lysosome] => aspartate [cytosol]
   Genes: SLC36A1

2208. MAR05051
   cysteine [lysosome] => cysteine [cytosol]
   Genes: SLC36A1
   Evidence: PMID 911815

2209. MAR05052
   glutamine [lysosome] => glutamine [cytosol]
   Genes: SLC36A1
   Evidence: PMID 11311135, 11742806, 15280038, 16785209, 9829974

2210. MAR05053
   glycine [lysosome] => glycine [cytosol]
   Genes: SLC36A1
   Evidence: PMID 16171773, 911815 Closed in the default model.

2211. MAR05054
   histidine [lysosome] => histidine [cytosol]
   Genes: SLC36A1
   Evidence: PMID 14770310, 11004451, 15465786, 16082501, 17466261, 7718542, 10049700, 10072483, 10391915, 10574970, 11311135, 11389679, 11557028, 11564694, 11742812, 11827462, 12117417, 12824232, 14574404, 7690540, 9751058, 9759917, 12883891, 16288981, 1904693, 4424190, 6432599, 9868191 Closed in the default model.

2212. MAR05055
   leucine [lysosome] => leucine [cytosol]
   Genes: SLC36A1
   Evidence: PMID 911815, 12930836, 16288981

2213. MAR05056
   lysine [lysosome] => lysine [cytosol]
   Genes: SLC36A1
   Evidence: PMID 17466261, 7718542, 10049700, 10072483, 10391915, 10574970, 11004451, 11311135, 11389679, 11557028, 11564694, 11742812, 11827462, 12117417, 12824232, 14574404, 14770310, 7690540, 9751058, 9759917, 12883891, 16288981, 1904693, 4424190, 6432599, 9868191, 15465786, 16082501

2214. MAR05057
   methionine [lysosome] => methionine [cytosol]
   Genes: SLC36A1
   Evidence: PMID 12930836, 16288981, 911815, 10049700, 10574970, 11389679, 11557028, 11564694, 12824232, 14574404

2215. MAR05058
   phenylalanine [lysosome] => phenylalanine [cytosol]
   Genes: SLC36A1
   Evidence: PMID 10049700, 10574970, 11389679, 11557028, 11564694, 12824232, 14574404

2216. MAR05059
   proline [lysosome] => proline [cytosol]
   Genes: SLC36A1
   Evidence: PMID 11004451, 911815 Closed in the default model.

2217. MAR05060
   serine [lysosome] => serine [cytosol]
   Genes: SLC36A1
   Evidence: PMID 11004451, 911815

2218. MAR05061
   tryptophan [lysosome] => tryptophan [cytosol]
   Genes: SLC36A1

2219. MAR05062
   tyrosine [lysosome] => tyrosine [cytosol]
   Genes: OCA2 or SLC36A1
   Evidence: PMID 12930836, 16288981, 911815, 10049700, 10574970, 11389679, 11557028, 11564694, 12824232, 14574404

2220. MAR05063
   valine [lysosome] => valine [cytosol]
   Genes: SLC36A1

2221. MAR05064
   alanine [lysosome] => alanine [cytosol]
   Genes: SLC36A1
   Evidence: PMID 4684694, 911815 Closed in the default model.

2222. MAR05065
   isoleucine [lysosome] => isoleucine [cytosol]
   Genes: SLC36A1
   Evidence: PMID 11004451, 11078698, 11311135, 11742806, 16785209, 911815

2223. MAR05066
   threonine [lysosome] => threonine [cytosol]
   Genes: SLC36A1
   Evidence: PMID 911815

2224. MAR05067
   glutamate [lysosome] => glutamate [cytosol]
   Genes: SLC36A1

2225. MAR05226
   GM2A [cytosol] => GM2A [lysosome] Closed in the default model.

2226. MAR05228
   apocytochrome-C [cytosol] => apocytochrome-C [lysosome] Closed in the default model.

2227. MAR05230
   LPL [cytosol] => LPL [lysosome] Closed in the default model.

2228. MAR07199
   [protein]-L-serine [cytosol] => [protein]-L-serine [lysosome] Closed in the default model.

2229. MAR07198
   [protein]-L-serine [lysosome] <=> [protein]-L-serine [endoplasmic reticulum]

2230. MAR07432
   [protein]-L-serine [Golgi apparatus] <=> [protein]-L-serine [lysosome]

2231. MAR07252
   D-xylose [lysosome] => D-xylose [cytosol]

2232. MAR08867
   D-xylose [cytosol] <=> D-xylose [extracellular]
   Genes: SLC2A3

2233. MAR07283
   [protein]-L-asparagine [cytosol] <=> [protein]-L-asparagine [lysosome]

2234. MAR07284
   [protein]-L-asparagine [lysosome] <=> [protein]-L-asparagine [endoplasmic reticulum]

2235. MAR07430
   mannose [lysosome] => mannose [cytosol]

2236. MAR04973
   mannose [cytosol] <=> mannose [extracellular]
   Genes: SLC2A3 or SLC2A1 or SLC2A2
   Evidence: PMID 12750891

2237. MAR04975
   mannose [extracellular] + Na+ [extracellular] => mannose [cytosol] + Na+ [cytosol]
   Genes: SLC5A9 Closed in the default model.

2238. MAR07470
   UDP-N-acetyl-D-galactosamine [cytosol] <=> UDP-N-acetyl-D-galactosamine [lysosome]

2239. MAR07711
   AMP [cytosol] <=> AMP [lysosome]

2240. MAR07720
   CMP [cytosol] <=> CMP [lysosome]

2241. MAR07724
   dTMP [cytosol] <=> dTMP [lysosome]

2242. MAR07730
   CoA [cytosol] <=> CoA [lysosome]

2243. MAR07732
   dephospho-CoA [cytosol] <=> dephospho-CoA [lysosome]

2244. MAR07762
   H2O2 [cytosol] => H2O2 [lysosome] Closed in the default model.

2245. MAR07799
   ATP [cytosol] + 3 H+ [cytosol] + H2O [cytosol] => ADP [cytosol] + 4 H+ [lysosome] + Pi [cytosol]
   Genes: ATP6V0A1 or ATP6V1H or ATP6AP1 or ATP6V0A4 or TCIRG1 or ATP6V0B or ATP6V0D2 or ATP6V0D1 or ATP6V0A2 or ATP6V0C Closed in the default model.

2246. MAR07907
   de-Fuc form of PA6 [extracellular] => de-Fuc form of PA6 [lysosome]

2247. MAR07927
   10-formyl-THF [cytosol] <=> 10-formyl-THF [lysosome]

2248. MAR08118
   pentaglutamyl-folate(DHF) [cytosol] => pentaglutamyl-folate(DHF) [lysosome] Closed in the default model.

2249. MAR08131
   dihydrofolate [cytosol] <=> dihydrofolate [lysosome]

2250. MAR08196
   beta-GalNAc-globoside [cytosol] <=> beta-GalNAc-globoside [lysosome]

2251. MAR08200
   alpha-GalNAc-globoside [cytosol] <=> alpha-GalNAc-globoside [lysosome]

2252. MAR08203
   globoside [cytosol] <=> globoside [lysosome]

2253. MAR08208
   sulfatide galactocerebroside [cytosol] <=> sulfatide galactocerebroside [lysosome]

2254. MAR08216
   digalactosylceramide [cytosol] <=> digalactosylceramide [lysosome]

2255. MAR08370
   N-acetylgalactosamine [lysosome] => N-acetylgalactosamine [cytosol]

2256. MAR08193
   N-acetylgalactosamine [cytosol] <=> N-acetylgalactosamine [Golgi apparatus]

2257. N-Acetylgalactosamine Export
   N-acetylgalactosamine [cytosol] => N-acetylgalactosamine [extracellular]
   Evidence: PMID 25901891

2258. MAR08588
   maltose [cytosol] => maltose [lysosome] Closed in the default model.

2259. MAR08590
   maltotriose [cytosol] <=> maltotriose [lysosome]

2260. MAR08753
   methanol [cytosol] => methanol [lysosome] Closed in the default model.

2261. MAR08765
   galactose [lysosome] => galactose [cytosol]

2262. MAR04858
   galactose [cytosol] => galactose [extracellular]
   Genes: SLC2A3 or SLC2A1 or SLC2A8 or SLC2A2 or SLC2A10
   Evidence: PMID 11780753, 11882499, 12750891, 16669350, 1701966, 3399500 Closed in the default model.

2263. MAR08876
   galactose [extracellular] + Na+ [extracellular] => galactose [cytosol] + Na+ [cytosol]
   Genes: SLC5A9 Closed in the default model.

2264. D-Galactose Transport via Proton Symport, EC 2.4.1.92
   galactose [extracellular] + 2 H+ [extracellular] <=> galactose [cytosol] + 2 H+ [cytosol]
   Genes: SLC5A1
   Evidence: PMID 11024018, 11034615, 12748858, 2490366, 8063771

2265. MAR08877
   galactose [extracellular] + 2 Na+ [extracellular] => galactose [cytosol] + 2 Na+ [cytosol]
   Genes: SLC5A1 Closed in the default model.

2266. Transport of D-Galactose from Extracellular Space to Cytosol of Mucosal Cells in Small Intestine
   ATP [cytosol] + galactose [extracellular] + H2O [cytosol] + 2 Na+ [extracellular] => ADP [cytosol] + galactose [cytosol] + H+ [cytosol] + 2 Na+ [cytosol] + Pi [cytosol]
   Genes: SLC5A1
   Evidence: PMID 20522896, 14642859 Closed in the default model.

2267. MAR08858
   UDP [cytosol] <=> UDP [lysosome]

2268. MAR08875
   6-deoxy-L-galactose [lysosome] => 6-deoxy-L-galactose [cytosol]

2269. MAR08885
   glucose [lysosome] => glucose [cytosol]

2270. MAR05029
   glucose [cytosol] => glucose [extracellular]
   Genes: SLC2A3 or SLC2A9 or SLC2A1 or SLC2A11 or SLC2A8 or SLC5A2 or SLC2A5 or SLC2A12 or SLC2A6 or SLC2A2 or SLC2A14 or SLC2A4 or SLC2A7 or SLC2A10
   Evidence: PMID 11780753, 11780754, 11882499, 16314530, 16669350, 9770484 Closed in the default model.

2271. MAR05450
   glucose [extracellular] + Na+ [extracellular] => glucose [cytosol] + Na+ [cytosol]
   Genes: SLC5A9 or SLC5A2 or SLC5A12 or SLC5A10 or SLC5A11
   Evidence: PMID 12748858 Closed in the default model.

2272. MAR07675
   glucose [cytosol] <=> glucose [Golgi apparatus]
   Genes: SLC2A1

2273. MAR05027
   glucose [cytosol] <=> glucose [endoplasmic reticulum]
   Genes: SLC2A1
   Evidence: PMID 11780753, 11780754, 11882499, 16314530, 16669350, 9770484

2274. Glucose Transport via Membrane Vesicle, EC 3.2.1.31
   glucose [endoplasmic reticulum] => glucose [extracellular]
   Evidence: PMID 11882499 Closed in the default model.

2275. MAR08884
   glucose [extracellular] + 2 Na+ [extracellular] => glucose [cytosol] + 2 Na+ [cytosol]
   Genes: SLC5A1 Closed in the default model.

2276. Transport of D-Glucose  via Proton Symport, EC 3.2.1.50
   glucose [extracellular] + 2 H+ [extracellular] => glucose [cytosol] + 2 H+ [cytosol]
   Genes: SLC5A1
   Evidence: PMID 11024018, 11034615, 12748858, 2490366, 8063771 Closed in the default model.

2277. Transport of D-Glucose from Extracellular Space to Cytosol of Mucosal Cells in Small Intestine
   ATP [cytosol] + glucose [extracellular] + H2O [cytosol] + 2 Na+ [extracellular] => ADP [cytosol] + glucose [cytosol] + H+ [cytosol] + 2 Na+ [cytosol] + Pi [cytosol]
   Genes: SLC5A1
   Evidence: PMID 20522896, 14642859 Closed in the default model.

2278. MAR08908
   H+ [cytosol] + L-iduronic acid [cytosol] <=> H+ [lysosome] + L-iduronic acid [lysosome]
   Genes: SLC17A5

2279. MAR09672
   fatty acid pool [lysosome] => fatty acid pool [cytosol]

2280. MAR08720
   fatty acid pool [cytosol] => fatty acid pool [extracellular]

2281. fatty acid pool transport (Cytosol to Peroxisome)
   fatty acid pool [cytosol] <=> fatty acid pool [peroxisome]

2282. MAR00612
   CDP-diacylglycerol-LD-PI pool [lysosome] => CDP-diacylglycerol-LD-PI pool [endoplasmic reticulum]

2283. MAR04961
   N-acetylglucosamine [lysosome] => N-acetylglucosamine [endoplasmic reticulum]
   Evidence: PMID 3988731, 6706970, 7050120 Closed in the default model.

2284. MAR05250
   PI pool [lysosome] => PI pool [endoplasmic reticulum]

2285. MAR00467
   PI pool [cytosol] <=> PI pool [endoplasmic reticulum]

2286. MAR05251
   PC-LD pool [lysosome] => PC-LD pool [endoplasmic reticulum]

2287. MAR00461
   PC-LD pool [cytosol] <=> PC-LD pool [endoplasmic reticulum]
   Genes: PCTP

2288. MAR05252
   PE-LD pool [lysosome] => PE-LD pool [endoplasmic reticulum]

2289. Transport of Lysophosphatidylethanolamine
   2 PE-LD pool [cytosol] <=> 2 PE-LD pool [endoplasmic reticulum]
   Genes: FABP1
   Evidence: PMID 9555061, 18511927, 9054409, 9082452, 19019918

2290. MAR05253
   PS-LD pool [lysosome] => PS-LD pool [endoplasmic reticulum]

2291. MAR00466
   PS-LD pool [cytosol] <=> PS-LD pool [endoplasmic reticulum]

2292. MAR05255
   2-lysolecithin pool [lysosome] => 2-lysolecithin pool [endoplasmic reticulum]

2293. MAR00462
   2-lysolecithin pool [cytosol] <=> 2-lysolecithin pool [endoplasmic reticulum]

2294. MAR09738
   (10Z)-heptadecenoic acid [lysosome] => (10Z)-heptadecenoic acid [cytosol]

2295. MAR09739
   (11Z,14Z)-eicosadienoic acid [lysosome] => (11Z,14Z)-eicosadienoic acid [cytosol]

2296. MAR09740
   (11Z,14Z,17Z)-eicosatrienoic acid [lysosome] => (11Z,14Z,17Z)-eicosatrienoic acid [cytosol]

2297. MAR09741
   (13Z)-eicosenoic acid [lysosome] => (13Z)-eicosenoic acid [cytosol]

2298. MAR09742
   (13Z)-octadecenoic acid [lysosome] => (13Z)-octadecenoic acid [cytosol]

2299. MAR09743
   (13Z,16Z)-docosadienoic acid [lysosome] => (13Z,16Z)-docosadienoic acid [cytosol]

2300. MAR09744
   (4Z,7Z,10Z,13Z,16Z)-DPA [lysosome] => (4Z,7Z,10Z,13Z,16Z)-DPA [cytosol]

2301. MAR09745
   (6Z,9Z)-octadecadienoic acid [lysosome] => (6Z,9Z)-octadecadienoic acid [cytosol]

2302. MAR09746
   (6Z,9Z,12Z,15Z,18Z)-TPA [lysosome] => (6Z,9Z,12Z,15Z,18Z)-TPA [cytosol]

2303. MAR09747
   (6Z,9Z,12Z,15Z,18Z,21Z)-THA [lysosome] => (6Z,9Z,12Z,15Z,18Z,21Z)-THA [cytosol]

2304. MAR09748
   (7Z)-octadecenoic acid [lysosome] => (7Z)-octadecenoic acid [cytosol]

2305. MAR09749
   (7Z)-tetradecenoic acid [lysosome] => (7Z)-tetradecenoic acid [cytosol]

2306. MAR09750
   (9E)-tetradecenoic acid [lysosome] => (9E)-tetradecenoic acid [cytosol]

2307. MAR09751
   (9Z,12Z,15Z,18Z)-TTA [lysosome] => (9Z,12Z,15Z,18Z)-TTA [cytosol]

2308. MAR09752
   (9Z,12Z,15Z,18Z,21Z)-TPA [lysosome] => (9Z,12Z,15Z,18Z,21Z)-TPA [cytosol]

2309. MAR09753
   10,13,16,19-docosatetraenoic acid [lysosome] => 10,13,16,19-docosatetraenoic acid [cytosol]

2310. MAR09754
   10,13,16-docosatriynoic acid [lysosome] => 10,13,16-docosatriynoic acid [cytosol]

2311. MAR09755
   12,15,18,21-tetracosatetraenoic acid [lysosome] => 12,15,18,21-tetracosatetraenoic acid [cytosol]

2312. MAR09756
   13,16,19-docosatrienoic acid [lysosome] => 13,16,19-docosatrienoic acid [cytosol]

2313. MAR09757
   7-palmitoleic acid [lysosome] => 7-palmitoleic acid [cytosol]

2314. MAR09758
   8,11-eicosadienoic acid [lysosome] => 8,11-eicosadienoic acid [cytosol]

2315. MAR09759
   9-eicosenoic acid [lysosome] => 9-eicosenoic acid [cytosol]

2316. MAR09760
   9-heptadecylenic acid [lysosome] => 9-heptadecylenic acid [cytosol]

2317. MAR09761
   adrenic acid [lysosome] => adrenic acid [cytosol]

2318. MAR09762
   arachidonate [lysosome] => arachidonate [cytosol]

2319. MAR09763
   behenic acid [lysosome] => behenic acid [cytosol]

2320. MAR09764
   cerotic acid [lysosome] => cerotic acid [cytosol]

2321. MAR09765
   cis-cetoleic acid [lysosome] => cis-cetoleic acid [cytosol]

2322. MAR09766
   cis-erucic acid [lysosome] => cis-erucic acid [cytosol]

2323. MAR09767
   cis-gondoic acid [lysosome] => cis-gondoic acid [cytosol]

2324. MAR09768
   cis-vaccenic acid [lysosome] => cis-vaccenic acid [cytosol]

2325. MAR09769
   DHA [lysosome] => DHA [cytosol]

2326. MAR09770
   dihomo-gamma-linolenate [lysosome] => dihomo-gamma-linolenate [cytosol]

2327. MAR09771
   DPA [lysosome] => DPA [cytosol]

2328. MAR09772
   eicosanoate [lysosome] => eicosanoate [cytosol]

2329. MAR09773
   elaidate [lysosome] => elaidate [cytosol]